KBase model GCF_000568815.1: Lipopolysaccharide biosynthesis
Organism: Sulfurospirillum multivorans DSM 12446
18 reactions and 11 genes.
The model file names no subsystems; reactions are grouped by the subsystem or pathway that their identifiers have in BiGG, VMH, KEGG or MetaCyc, so a group may be only a fragment of its pathway.

1. phosphoenolpyruvate:D-arabinose-5-phosphate C-(1-carboxyvinyl)transferase (phosphate-hydrolysing, 2-carboxy-2-oxoethyl-forming), EC 2.5.1.55, 4.1.2.16
   H2O + Phosphoenolpyruvate + D-Arabinose5-phosphate → Phosphate + 3-Deoxy-D-manno-octulosonate8-phosphate  (cytosol)
   Genes: SMUL_RS12185

2. 3-Deoxy-D-manno-octulosonate-8-phosphate 8-phosphohydrolase, EC 3.1.3.45
   H2O + 3-Deoxy-D-manno-octulosonate8-phosphate → Phosphate + KDO  (cytosol)
   Genes: SMUL_RS04320

3. CTP:3-deoxy-D-manno-octulosonate cytidylyltransferase, EC 2.7.7.38
   CTP + KDO → PPi + H+ + CMP-KDO  (cytosol)
   Genes: SMUL_RS09620

4. CMP-3-deoxy-D-manno-oct-2-ulosonate:(KDO)-lipid IVA 3-deoxy-D-manno-oct-2-ulosonate transferase, EC 2.4.99.13
   CMP-KDO + KDO-lipid IV(A) ⇌ CMP + H+ + kdo2-lipid iva  (cytosol)
   Genes: SMUL_RS11435

5. Endotoxin Synthesis (lauroyl transferase), EC 2.3.1.-, 2.3.1.241
   kdo2-lipid iva + Dodecanoyl-ACP → Lauroyl-KDO2-lipid IV(A) + ACP  (cytosol)
   Genes: SMUL_RS12400

6. Endotoxin Synthesis (myristoyl transferase), EC 2.3.1.-
   Lauroyl-KDO2-lipid IV(A) + Myristoyl-ACP → kdo2-lipid a + ACP  (cytosol)

7. CMP-3-deoxy-D-manno-oct-2-ulosonate:lipid IVA 3-deoxy-D-manno-oct-2-ulosonate transferase, EC 2.4.99.12
   CMP-KDO + Lipid IV(A) ⇌ CMP + H+ + KDO-lipid IV(A)  (cytosol)
   Genes: SMUL_RS11435

8. (R)-3-Hydroxytetradecanoly-[acyl-carrier-protein]:UDP-N-acetyl-glucosamine 3-O-(3-hydroxytetradecanoyl)transferase, EC 2.3.1.129
   UDP-N-acetylglucosamine + H+ + HMA → UDP-3-O-(beta-hydroxymyristoyl)-N-acetylglucosamine + ACP  (cytosol)
   Genes: SMUL_RS01225

9. UDP-3-O-[(3R)-3-hydroxymyristoyl]-N-acetylglucosamine amidohydrolase, EC 3.5.1.108
   H2O + UDP-3-O-(beta-hydroxymyristoyl)-N-acetylglucosamine ⇌ Acetate + UDP-3-O-(beta-hydroxymyristoyl)-D-glucosamine  (cytosol)
   Genes: SMUL_RS01615

10. (3R)-3-hydroxymyristoyl-[acyl-carrier protein]:UDP-3-O-[(3R)-3-hydroxymyristoyl]-alpha-D-glucosamine N-acetyltransferase, EC 2.3.1.191
   UDP-3-O-(beta-hydroxymyristoyl)-D-glucosamine + HMA → UDP-2,3-bis(3-hydroxytetradecanoyl)glucosamine + ACP  (cytosol)
   Genes: SMUL_RS08170

11. UDP-2,3-bis(3-hydroxytetradecanoyl)glucosamine:2,3-bis-(3-hydroxytetradecanoyl)-alpha-D-glucosaminyl-1-phosphate 2,3-bis(3-hydroxytetradecanoyl)-glucosaminyltransferase, EC 2.4.1.182
   UDP-2,3-bis(3-hydroxytetradecanoyl)glucosamine + Lipid X ⇌ UDP + Lipid A disaccharide  (cytosol)
   Genes: SMUL_RS01280

12. ATP:2,3,2',3'-tetrakis(3-hydroxytetradecanoyl)-D-glucosaminyl-beta-D-1,6-glucosaminyl-alpha-phosphate 4-O'-phosphotransferase, EC 2.7.1.130
   ATP + Lipid A disaccharide ⇌ ADP + H+ + Lipid IV(A)  (cytosol)
   Genes: SMUL_RS09605

13. UDP-2,3-bis[(3R)-3-hydroxymyristoyl]-alpha-D-glucosamine 2,3-bis[(3R)-3-hydroxymyristoyl]-beta-D-glucosaminyl 1-phosphate phosphohydrolase, EC 3.6.1.54
   H2O + UDP-2,3-bis(3-hydroxytetradecanoyl)glucosamine → 2 H+ + UMP + Lipid X  (cytosol)

14. D-glycero-beta-D-manno-heptose-7-phosphate aldose-ketose-isomerase, EC 5.3.1.28
   Sedoheptulose7-phosphate → D-Glycero-D-manno-heptose7-phosphate  (cytosol)

15. ATP:D-glycero-beta-D-manno-heptose 7-phosphate 1-phosphotransferase, EC 2.7.1.167
   ATP + D-Glycero-D-manno-heptose7-phosphate → ADP + H+ + D-Glycero-D-manno-heptose1-7-bisphosphate  (cytosol)

16. D-glycero-beta-D-manno-heptose 1,7-bisphosphate 7-phosphohydrolase, EC 3.1.3.82
   H2O + D-Glycero-D-manno-heptose1-7-bisphosphate → Phosphate + D-Glycero-D-manno-heptose1-phosphate  (cytosol)
   Genes: SMUL_RS12445

17. ATP:D-glycero-beta-D-manno-heptose 1-phosphate adenylyltransferase, EC 2.7.7.70
   ATP + D-Glycero-D-manno-heptose1-phosphate → PPi + ADP-D-glycero-D-manno-heptose  (cytosol)

18. ADP-D-glycero-D-manno-heptose 6-epimerase, EC 5.1.3.20
   ADP-D-glycero-D-manno-heptose → ADP-L-glycero-D-manno-heptose  (cytosol)